# Cardiolipin Biosynthesis CL(20:5(5Z,8Z,11Z,14Z,17Z)/22:6(4Z,7Z,10Z,13Z,16Z,19Z)/14:0/22:6(4Z,7Z,10Z,13Z,16Z,19Z)) (SMP0287341)

Organism: Homo sapiens
Category: Metabolite Pathway / Metabolic

## Description
Cardiolipin (CL) is an important component of the inner mitochondrial membrane where it constitutes about 20% of the total lipid composition. It is essential for the optimal function of numerous enzymes that are involved in mitochondrial energy metabolism (Wikipedia). Cardiolipin biosynthesis occurs mainly in the mitochondria, but there also exists an alternative synthesis route for CDP-diacylglycerol that takes place in the endoplasmic reticulum. This second route may supplement this pathway. All membrane-localized enzymes are coloured dark green in the image. First, dihydroxyacetone phosphate (or glycerone phosphate) from glycolysis is used by the cytosolic enzyme glycerol-3-phosphate dehydrogenase [NAD(+)] to synthesize sn-glycerol 3-phosphate. Second, the mitochondrial outer membrane enzyme glycerol-3-phosphate acyltransferase esterifies an acyl-group to the sn-1 position of sn-glycerol 3-phosphate to form 1-acyl-sn-glycerol 3-phosphate (lysophosphatidic acid or LPA). Third, the enzyme 1-acyl-sn-glycerol-3-phosphate acyltransferase converts LPA into phosphatidic acid (PA or 1,2-diacyl-sn-glycerol 3-phosphate) by esterifying an acyl-group to the sn-2 position of the glycerol backbone. PA is then transferred to the inner mitochondrial membrane to continue cardiolipin synthesis. Fourth, magnesium-dependent phosphatidate cytidylyltransferase catalyzes the conversion of PA into CDP-diacylglycerol. Fifth, CDP-diacylglycerol--glycerol-3-phosphate 3-phosphatidyltransferase synthesizes phosphatidylglycerophosphate (PGP). Sixth, phosphatidylglycerophosphatase and protein-tyrosine phosphatase dephosphorylates PGP to form phosphatidylglycerol (PG). Last, cardiolipin synthase catalyzes the synthesis of cardiolipin by transferring a phosphatidyl group from a second CDP-diacylglycerol to PG. It requires a divalent metal cation cofactor.

## Proteins
Glycerol-3-phosphate dehydrogenase [NAD(+)], cytoplasmic (GPD1, P21695); 1-Acyl-sn-glycerol-3-phosphate acyltransferase epsilon (AGPAT5, Q9NUQ2); Phosphatidate cytidylyltransferase 2 (CDS2, O95674); CDP-diacylglycerol--glycerol-3-phosphate 3-phosphatidyltransferase, mitochondrial (PGS1, Q32NB8); Phosphatidylglycerophosphatase and protein-tyrosine phosphatase 1 (PTPMT1, Q8WUK0); Cardiolipin synthase (CRLS1, Q9UJA2); Glycerol-3-phosphate acyltransferase

## Genes in the diagram
GPAM

## Metabolites
Coenzyme A; Cytidine monophosphate; Cytidine triphosphate; Dihydroxyacetone phosphate; Docosahexaenoyl-CoA; Eicosapentaenoyl-CoA; Glycerol 3-phosphate; Hydrogen Ion; LysoPA(20:5(5Z,8Z,11Z,14Z,17Z)/0:0); NAD; NADH; PA(20:5(5Z,8Z,11Z,14Z,17Z)/22:6(4Z,7Z,10Z,13Z,16Z,19Z)); PG(16:0/16:0); Phosphate; Pyrophosphate; Water

## Reactions among these elements
1. Dihydroxyacetone phosphate + NADH => Glycerol 3-phosphate + NAD; catalysed by Glycerol-3-phosphate dehydrogenase [NAD(+)], cytoplasmic (GPD1)
2. Eicosapentaenoyl-CoA + Glycerol 3-phosphate => Coenzyme A + LysoPA(20:5(5Z,8Z,11Z,14Z,17Z)/0:0); catalysed by Glycerol-3-phosphate acyltransferase (GPAM)
3. LysoPA(20:5(5Z,8Z,11Z,14Z,17Z)/0:0) + Docosahexaenoyl-CoA => Coenzyme A + PA(20:5(5Z,8Z,11Z,14Z,17Z)/22:6(4Z,7Z,10Z,13Z,16Z,19Z)); catalysed by 1-Acyl-sn-glycerol-3-phosphate acyltransferase epsilon

## References
PMID 16678169, PMID 21173190, PMID 22409430, PMID 18238778, PMID 16460752, PMID 24549054, PMID 7772607, PMID 14702039, PMID 17974005